Path2Models BMID000000142420: Benzoxazinoid biosynthesis
Organism: Synechococcus sp. PCC 7502
1 reaction and 1 gene.
The model assigns no subsystems; reactions are grouped by the KEGG pathway of their KEGG reaction, so a group may be only a fragment of its pathway. Arrows are two-way because the pipeline did not curate directions.

reaction | equation | compartment | EC | gene rule | PMID
(1S,2R)-1-C-(indol-3-yl)glycerol 3-phosphate D-glyceraldehyde-3-phosphate-lyase | indole + D-glyceraldehyde 3-phosphate ⇌ (1S,2R)-1-C-(indol-3-yl)glycerol 3-phosphate(2-) | intracellular | 4.1.2.8, 4.2.1.20 | Syn7502_01710 | -